889201.20 (emmamglass/ProbioticsAndWomensHealth): Inositol phosphate metabolism
Organism: Streptococcus cristatus ATCC 51100
4 reactions and 3 genes.
The model file names no subsystems; reactions are grouped by the subsystem or pathway that their identifiers have in BiGG, VMH, KEGG or MetaCyc, so a group may be only a fragment of its pathway.
Identifiers like arf:AR1Y2_2785 are KEGG genes, often of other species, which seem to stand in for this genome's matching genes.

reaction | equation | compartment | EC | gene rule | PMID
D-Chiro-Inositol:Nad+ Oxidoreductase | (+)-chiro-inositol + NAD <=> (2R,3R,4S,5S,6R)-2,3,4,5,6-pentahydroxycyclohexanone + NADH + H+ | cytosol | 1.1.1.18, 1.1.1.369 | arf:AR1Y2_2785 | -
1D-myo-Inositol 1-phosphate phosphohydrolase | Inositol 1-phosphate + H2O => Phosphate + L-Inositol | cytosol | 3.1.3.25 | soi:I872_04055 | -
1D-myo-Inositol 4-phosphate phosphohydrolase | Inositol 4-phosphate + H2O => Phosphate + L-Inositol | cytosol | 3.1.3.25 | soi:I872_04055 | -
scyllo-inositol:NADP+ oxidoreductase | scyllo-Inositol + NADP <=> NADPH + H+ + 2-Inosose | cytosol | 1.1.1.-, 1.1.1.371 | liv:LIV_1702 | -